One subsystem of AGORA2 Cutibacterium acnes HL060PA1, a genome-scale metabolic model of Cutibacterium acnes HL060PA1, version 2.01: 4 reactions and 5 genes.

1. O-Acylcarnitine acylhydrolase
   Water + O-Acylcarnitine ⇌ R total + L-Carnitine + proton  (cytosol)
   Genes: WP_002521397.1

2. Acetyl Coenzyme A Carboxylase, EC 6.4.1.2
   Acetyl-CoA + ATP + Bicarbonate → ADP + proton + Malonyl-CoA + hydrogenphosphate  (cytosol)
   Genes: WP_002521524.1

3. Malonyl Coenzyme A-Acp Transacylase, EC 2.3.1.85
   acyl carrier protein + Malonyl-CoA ⇌ Coenzyme A + Malonyl-[acyl-carrier protein]  (cytosol)
   Genes: HMPREF9582_RS02005

4. Acetyl Coenzyme A Acp Transacylase, EC 2.3.1.38
   acyl carrier protein + Acetyl-CoA ⇌ Acetyl-ACP + Coenzyme A  (cytosol)
   Genes: HMPREF9582_RS02010 and HMPREF9582_RS02020

Subsystem: Fatty acid oxidation